Reactions with no subsystem in an organism or community that the file does not name
Subsystem of MEint11576 (celawson87/reverseEcology), a genome-scale metabolic model of an organism or community that the file does not name. It holds 147 reactions and 68 genes.

reaction | equation | compartment | EC | gene rule | PMID
rxn12636_c: aminopeptidase | H2O + H+ + met-L-ala-L <-> L-Alanine + L-Methionine | cytosol | - | MEint11576_CDS_1799 or MEint11576_CDS_2320 or MEint11576_CDS_1842 | -
rxn12644_c: aminopeptidase | H2O + ala-L-Thr-L <-> L-Alanine + L-Threonine | cytosol | - | MEint11576_CDS_1799 or MEint11576_CDS_2320 or MEint11576_CDS_1842 | -
rxn12640_c: aminopeptidase | H2O + ala-L-glu-L <-> L-Glutamate + L-Alanine | cytosol | - | MEint11576_CDS_1799 or MEint11576_CDS_2320 or MEint11576_CDS_1842 | -
rxn02792_c: (5-Glutamyl)-peptide:amino-acid 5-glutamyltransferase | L-Glutamate + H+ + L-3-Cyanoalanine -> H2O + CO2 + gamma-Glutamyl-3-aminopropiononitrile | cytosol | 2.3.2.2 | MEint11576_CDS_1864 | -
rxn12634_c: aminopeptidase | H2O + gly-glu-L <-> L-Glutamate + Glycine | cytosol | - | MEint11576_CDS_1799 or MEint11576_CDS_2320 or MEint11576_CDS_1842 | -
rxn02339_c: 4-Hydroxy-L-glutamate:2-oxoglutarate aminotransferase | 2-Oxoglutarate + 4-Hydroxy-L-glutamate <-> L-Glutamate + 4-Hydroxy-2-oxoglutarate | cytosol | 2.6.1.23 | MEint11576_CDS_1622 or MEint11576_CDS_2188 or MEint11576_CDS_1358 | -
rxn01210_c: 10-Formyltetrahydrofolate:L-glutamate ligase (ADP-forming) | ATP + L-Glutamate + 10-Formyltetrahydrofolate -> ADP + Phosphate + H+ + 10-Formyl-THF-L-glutamate | cytosol | 6.3.2.12, 6.3.2.17 | MEint11576_CDS_2444 and MEint11576_CDS_2444 | -
rxn12637_c: aminopeptidase | H2O + gly-asp-L <-> Glycine + L-Aspartate | cytosol | 3.4.13.18 | MEint11576_CDS_1799 or MEint11576_CDS_2320 or MEint11576_CDS_1842 | -
rxn12844_c: Gly-Cys aminopeptidase | H2O + Gly-Cys <-> Glycine + L-Cysteine | cytosol | 3.4.11.2 | MEint11576_CDS_1799 or MEint11576_CDS_2320 or MEint11576_CDS_1842 | -
rxn12645_c: aminopeptidase | H2O + gly-asn-L <-> Glycine + L-Asparagine | cytosol | - | MEint11576_CDS_1799 or MEint11576_CDS_2320 or MEint11576_CDS_1842 | -
rxn12845_c: Gly-Leu aminopeptidase | H2O + Gly-Leu <-> Glycine + L-Leucine | cytosol | 3.4.11.2 | MEint11576_CDS_1799 or MEint11576_CDS_2320 or MEint11576_CDS_1842 | -
rxn12641_c: aminopeptidase | H2O + L-alanylglycine <-> Glycine + L-Alanine | cytosol | 3.4.13.18 | MEint11576_CDS_1799 or MEint11576_CDS_2320 or MEint11576_CDS_1842 | -
rxn12646_c: aminopeptidase | H2O + Gly-Gln <-> Glycine + L-Glutamine | cytosol | 3.4.13.18 | MEint11576_CDS_1799 or MEint11576_CDS_2320 or MEint11576_CDS_1842 | -
rxn12846_c: Gly-Phe aminopeptidase | H2O + Gly-Phe <-> Glycine + L-Phenylalanine | cytosol | 3.4.11.2 | MEint11576_CDS_1799 or MEint11576_CDS_2320 or MEint11576_CDS_1842 | -
rxn12847_c: Gly-Try aminopeptidase | H2O + Gly-Tyr <-> Glycine + L-Tyrosine | cytosol | 3.4.11.2 | MEint11576_CDS_1799 or MEint11576_CDS_2320 or MEint11576_CDS_1842 | -
rxn12635_c: aminopeptidase | H2O + Gly-Met <-> Glycine + L-Methionine | cytosol | 3.4.13.18 | MEint11576_CDS_1799 or MEint11576_CDS_2320 or MEint11576_CDS_1842 | -
rxn09310_c: thiazole phosphate synthesis | ATP + L-Tyrosine + L-Cysteine + 1-deoxy-D-xylulose5-phosphate -> H2O + CO2 + PPi + AMP + L-Alanine + 4-Methyl-5--2-phosphoethyl-thiazole + 4-Hydroxy-benzylalcohol | cytosol | - | unknown genes and (MEint11576_CDS_2449 or MEint11576_CDS_2303) and unknown genes | -
rxn12633_c: aminopeptidase | H2O + ala-L-asp-L <-> L-Alanine + L-Aspartate | cytosol | 3.4.13.18 | MEint11576_CDS_1799 or MEint11576_CDS_2320 or MEint11576_CDS_1842 | -
rxn12642_c: aminopeptidase | H2O + Ala-His <-> L-Alanine + L-Histidine | cytosol | 3.4.13.18 | MEint11576_CDS_1799 or MEint11576_CDS_2320 or MEint11576_CDS_1842 | -
rxn12639_c: aminopeptidase | H2O + Ala-Gln <-> L-Alanine + L-Glutamine | cytosol | 3.4.13.18 | MEint11576_CDS_1799 or MEint11576_CDS_2320 or MEint11576_CDS_1842 | -
rxn01923_c: 2-Methylpropanoyl-CoA:oxygen 2,3-oxidoreductase | O2 + 2 Isobutyryl-CoA -> 2 H2O + 2 Methacrylyl-CoA | cytosol | 1.3.99.2 | MEint11576_CDS_2224 or MEint11576_CDS_1631 or MEint11576_CDS_2618 or MEint11576_CDS_1741 or MEint11576_CDS_1984 | -
rxn05734_c: aldehyde dehydrogenase (glyoxylate, NAD) | H2O + NAD + Glyoxalate <-> NADH + 2 H+ + Oxalate | cytosol | - | MEint11576_CDS_2508 or MEint11576_CDS_2577 or MEint11576_CDS_2511 | -
rxn05422_c: 10-methyl-3-oxo-undecanoyl-ACP:NADP+ oxidoreductase | NADPH + H+ + 10-methyl-3-oxo-undecanoyl-ACP <-> NADP + 10-methyl-3-hydroxy-undecanoyl-ACP | cytosol | 1.1.1.0 | MEint11576_CDS_1645 or MEint11576_CDS_2029 or MEint11576_CDS_1327 or MEint11576_CDS_1505 or MEint11576_CDS_1519 or MEint11576_CDS_1464 or MEint11576_CDS_2570 | -
rxn05372_c: 10-methyl-3-oxo-dodecanoyl-ACP:NADP+ oxidoreductase | NADPH + H+ + 10-methyl-3-oxo-dodecanoyl-ACP <-> NADP + 10-methyl-3-hydroxy-dodecanoyl-ACP | cytosol | 1.1.1.0 | MEint11576_CDS_1645 or MEint11576_CDS_2029 or MEint11576_CDS_1327 or MEint11576_CDS_1505 or MEint11576_CDS_1519 or MEint11576_CDS_1464 or MEint11576_CDS_2570 | -
rxn10199_c: Peptidoglycan subunit synthesis | Undecaprenyl-diphospho-N-acetylmuramoyl--N-acetylglucosamine-L-ala-D-glu-meso-2-6-diaminopimeloyl-D-ala-D-ala + Peptidoglycan polymer (n-1 subunits) <-> Bactoprenyl diphosphate + Peptidoglycan polymer (n subunits) | cytosol | - | MEint11576_CDS_1907 | -
rxn00671_c: 2-Methyl-3-oxopropanoate:NAD+ oxidoreductase (CoA-propanoylating) | NAD + CoA + 3-Oxo-2-methylpropanoate <-> NADH + CO2 + Propionyl-CoA | cytosol | 1.2.1.27 | MEint11576_CDS_2422 | -
rxn05376_c: 12-methyl-3-oxo-tetra-decanoyl-ACP:NADP+ oxidoreductase | NADPH + H+ + 12-methyl-3-oxo-tetra-decanoyl-ACP <-> NADP + 12-methyl-3-hydroxy-tetra-decanoyl-ACP | cytosol | 1.1.1.0 | MEint11576_CDS_1645 or MEint11576_CDS_2029 or MEint11576_CDS_1327 or MEint11576_CDS_1505 or MEint11576_CDS_1519 or MEint11576_CDS_1464 or MEint11576_CDS_2570 | -
rxn05733_c: cysteine synthase (Thiosulfate) | H2S2O3 + O-Acetyl-L-serine + trdrd -> Acetate + Sulfite + L-Cysteine + trdox | cytosol | 2.5.1.47, 2.5.1.49 | MEint11576_CDS_1309 | -
rxn10308_c: myristoyl-lipoteichoic acid synthesis (n=24), linked, N-acetylglucosamine substituted | 24 UDP-N-acetylglucosamine + Myristoyllipoteichoic acid (n=24), linked, unsubstituted <-> 24 UDP + Myristoyllipoteichoic acid (n=24), linked, N-acetyl-D-glucosamine | cytosol | 2.7.8.- | MEint11576_CDS_1449 | -
rxn05249_c: FACOAL150(ISO) | ATP + CoA + H+ + fa3 -> PPi + AMP + fa3coa | cytosol | 6.2.1.3 | MEint11576_CDS_2024 or MEint11576_CDS_1930 or MEint11576_CDS_1578 or MEint11576_CDS_1433 or MEint11576_CDS_1985 or MEint11576_CDS_1729 | -
rxn05453_c: 13-methyl-tetra-decanoyl-ACP:[acyl-carrier-protein] transferase | CoA + 13-methyl-tetra-decanoyl-ACP <-> fa3coa + ACP | cytosol | 2.3.1.0 | MEint11576_CDS_2132 | -
rxn10217_c: isopentadecanoyl-1-acylglycerol-3-phosphate O-acyltransferase | fa3coa + 1-isopentadecanoyl-sn-glycerol 3-phosphate -> CoA + 1,2-diisopentadecanoyl-sn-glycerol 3-phosphate | cytosol | 2.3.1.51 | MEint11576_CDS_2367 or MEint11576_CDS_2009 | -
rxn10208_c: isopentadecanoyl-glycerol-3-phosphate O-acyltransferase | Glycerol-3-phosphate + fa3coa -> CoA + 1-isopentadecanoyl-sn-glycerol 3-phosphate | cytosol | 2.3.1.15 | MEint11576_CDS_2528 and (MEint11576_CDS_1755 or MEint11576_CDS_2553) | -
rxn05408_c: 2-methylpropionyl-CoA:[acyl-carrier-protein] transferase | Isobutyryl-CoA + ACP <-> CoA + isobutyryl-ACP | cytosol | 2.3.1.0 | MEint11576_CDS_2132 | -
rxn05452_c: 14-methyl-hexa-decanoyl-ACP:[acyl-carrier-protein] transferase | CoA + 14-methyl-hexa-decanoyl-ACP <-> fa12coa + ACP | cytosol | 2.3.1.0 | MEint11576_CDS_2132 | -
rxn10215_c: anteisoheptadecanoyl-1-acylglycerol-3-phosphate O-acyltransferase | fa12coa + 1-anteisoheptadecanoyl-sn-glycerol 3-phosphate -> CoA + 1,2-dianteisoheptadecanoyl-sn-glycerol 3-phosphate | cytosol | 2.3.1.51 | MEint11576_CDS_2367 or MEint11576_CDS_2009 | -
rxn10206_c: anteisoheptadecanoyl-glycerol-3-phosphate O-acyltransferase | Glycerol-3-phosphate + fa12coa -> CoA + 1-anteisoheptadecanoyl-sn-glycerol 3-phosphate | cytosol | 2.3.1.15 | MEint11576_CDS_2528 and (MEint11576_CDS_1755 or MEint11576_CDS_2553) | -
rxn05459_c: stearyl-ACP:[acyl-carrier-protein] transferase | CoA + Octodecanoyl-ACP <-> strcoa + ACP | cytosol | 2.3.1.3 | MEint11576_CDS_2132 | -
rxn10213_c: stearoyl-1-acylglycerol-3-phosphate O-acyltransferase | strcoa + 1-octadecanoyl-sn-glycerol 3-phosphate -> CoA + 1,2-dioctadecanoyl-sn-glycerol 3-phosphate | cytosol | 2.3.1.51 | MEint11576_CDS_2367 or MEint11576_CDS_2009 | -
rxn05383_c: 3-methylbutanoyl-CoA:[acyl-carrier-protein] transferase | Isovaleryl-CoA + ACP <-> CoA + isovaleryl-ACP | cytosol | 2.3.1.0 | MEint11576_CDS_2132 | -
rxn05456_c: 14-methyl-pentadecanoyl-ACP:[acyl-carrier-protein] transferase | CoA + 14-methyl-pentadecanoyl-ACP <-> fa6coa + ACP | cytosol | 2.3.1.0 | MEint11576_CDS_2132 | -
rxn10219_c: isohexadecanoyl-1-acylglycerol-3-phosphate O-acyltransferase | fa6coa + 1-isohexadecanoyl-sn-glycerol 3-phosphate -> CoA + 1,2-diisohexadecanoyl-sn-glycerol 3-phosphate | cytosol | 2.3.1.51 | MEint11576_CDS_2367 or MEint11576_CDS_2009 | -
rxn10210_c: isohexadecanoyl-glycerol-3-phosphate O-acyltransferase | Glycerol-3-phosphate + fa6coa -> CoA + 1-isohexadecanoyl-sn-glycerol 3-phosphate | cytosol | 2.3.1.15 | MEint11576_CDS_2528 and (MEint11576_CDS_1755 or MEint11576_CDS_2553) | -
rxn05455_c: 12-methyl-tridecanoyl-ACP:[acyl-carrier-protein] transferase | CoA + 12-methyl-tridecanoyl-ACP <-> fa1coa + ACP | cytosol | 2.3.1.0 | MEint11576_CDS_2132 | -
rxn10207_c: isotetradecanoyl-glycerol-3-phosphate O-acyltransferase | Glycerol-3-phosphate + fa1coa -> CoA + 1-isotetradecanoyl-sn-glycerol 3-phosphate | cytosol | 2.3.1.15 | MEint11576_CDS_2528 and (MEint11576_CDS_1755 or MEint11576_CDS_2553) | -
rxn10216_c: isotetradecanoyl-1-acylglycerol-3-phosphate O-acyltransferase | fa1coa + 1-isotetradecanoyl-sn-glycerol 3-phosphate -> CoA + 1,2-diisotetradecanoyl-sn-glycerol 3-phosphate | cytosol | 2.3.1.51 | MEint11576_CDS_2367 or MEint11576_CDS_2009 | -
rxn05451_c: 12-methyl-tetra-decanoyl-ACP:[acyl-carrier-protein] transferase | CoA + 12-methyl-tetra-decanoyl-ACP <-> fa4coa + ACP | cytosol | 2.3.1.0 | MEint11576_CDS_2132 | -
rxn10209_c: anteisopentadecanoyl-glycerol-3-phosphate O-acyltransferase | Glycerol-3-phosphate + fa4coa -> CoA + 1-anteisopentadecanoyl-sn-glycerol 3-phosphate | cytosol | 2.3.1.15 | MEint11576_CDS_2528 and (MEint11576_CDS_1755 or MEint11576_CDS_2553) | -
rxn10218_c: anteisopentadecanoyl-1-acylglycerol-3-phosphate O-acyltransferase | fa4coa + 1-anteisopentadecanoyl-sn-glycerol 3-phosphate -> CoA + 1,2-dianteisopentadecanoyl-sn-glycerol 3-phosphate | cytosol | 2.3.1.51 | MEint11576_CDS_2367 or MEint11576_CDS_2009 | -
rxn05358_c: 2-methylbutanoyl-CoA:[acyl-carrier-protein] transferase | 2-Methylbutyryl-CoA + ACP <-> CoA + 2-methylbutyryl-ACP | cytosol | 2.3.1.0 | MEint11576_CDS_2132 | -
rxn05457_c: tetradecanoyl-ACP:[acyl-carrier-protein] transferase | CoA + Myristoyl-ACP <-> Myristoyl-CoA + ACP | cytosol | - | MEint11576_CDS_2132 | -
rxn10203_c: myristoyl-glycerol-3-phosphate O-acyltransferase | Glycerol-3-phosphate + Myristoyl-CoA -> CoA + 1-tetradecanoyl-sn-glycerol 3-phosphate | cytosol | 2.3.1.15 | MEint11576_CDS_2528 and (MEint11576_CDS_1755 or MEint11576_CDS_2553) | -
rxn10212_c: myristoyl-1-acylglycerol-3-phosphate O-acyltransferase | Myristoyl-CoA + 1-tetradecanoyl-sn-glycerol 3-phosphate -> CoA + 1,2-ditetradecanoyl-sn-glycerol 3-phosphate | cytosol | 2.3.1.51 | MEint11576_CDS_2367 or MEint11576_CDS_2009 | -
rxn08084_c: 1-tetradecanoyl-sn-glycerol 3-phosphate O-acyltransferase (n-C14:0) | Myristoyl-ACP + 1-tetradecanoyl-sn-glycerol 3-phosphate -> ACP + 1,2-ditetradecanoyl-sn-glycerol 3-phosphate | cytosol | 2.3.1.51 | MEint11576_CDS_2367 or MEint11576_CDS_2009 | -
rxn05454_c: 15-methyl-hexa-decanoyl-ACP:[acyl-carrier-protein] transferase | CoA + 15-methyl-hexa-decanoyl-ACP <-> fa11coa + ACP | cytosol | 2.3.1.0 | MEint11576_CDS_2132 | -
rxn10214_c: isoheptadecanoyl-1-acylglycerol-3-phosphate O-acyltransferase | fa11coa + 1-isoheptadecanoyl-sn-glycerol 3-phosphate -> CoA + 1,2-diisoheptadecanoyl-sn-glycerol 3-phosphate | cytosol | 2.3.1.51 | MEint11576_CDS_2367 or MEint11576_CDS_2009 | -
rxn10205_c: isoheptadecanoyl-glycerol-3-phosphate O-acyltransferase | Glycerol-3-phosphate + fa11coa -> CoA + 1-isoheptadecanoyl-sn-glycerol 3-phosphate | cytosol | 2.3.1.15 | MEint11576_CDS_2528 and (MEint11576_CDS_1755 or MEint11576_CDS_2553) | -
rxn03409_c: Undecaprenyl-diphospho-N-acetylmuramoyl-(N-acetylglucosamine)- | ATP + NH3 + Undecaprenyl-diphospho-N-acetylmuramoyl--N-acetylglucosamine-L-ala-D-glu-meso-2-6-diaminopimeloyl-D-ala-D-ala -> ADP + Phosphate + H+ + Undecaprenyl-diphospho-N-acetylmuramoyl-(N-acetylglucosamine)-L-alanyl-D-glutaminyl-meso-2,6-diaminopimeloyl-D-alanyl-D-alanine | cytosol | 6.3.1.2 | MEint11576_CDS_2138 | -
rxn10311_c: anteisoheptadecanoyl-lipoteichoic acid synthesis (n=24), linked, N-acetylglucosamine substituted | 24 UDP-N-acetylglucosamine + Anteisoheptadecanoyllipoteichoic acid (n=24), linked, unsubstituted <-> 24 UDP + Anteisoheptadecanoyllipoteichoic acid (n=24), linked, N-acetyl-D-glucosamine | cytosol | 2.7.8.- | MEint11576_CDS_1449 | -
rxn05385_c: 5-methyl-3-oxo-hexanoyl-ACP:NADP+ oxidoreductase | NADPH + H+ + 5-methyl-3-oxo-hexanoyl-ACP <-> NADP + 5-methyl-3-hydroxy-hexanoyl-ACP | cytosol | 1.1.1.0 | MEint11576_CDS_1645 or MEint11576_CDS_2029 or MEint11576_CDS_1327 or MEint11576_CDS_1505 or MEint11576_CDS_1519 or MEint11576_CDS_1464 or MEint11576_CDS_2570 | -
rxn10126_c: succinate dehyrdogenase | FADH2 + Ubiquinone-8 -> FAD + Ubiquinol-8 | cytosol | - | MEint11576_CDS_1438 and MEint11576_CDS_1437 | -
rxn08669_c: Glycerophosphodiester phosphodiesterase (Glycerophosphoglycerol) | H2O + Glycerophosphoglycerol -> Glycerol-3-phosphate + Glycerol | cytosol | 3.1.4.46 | MEint11576_CDS_847 or MEint11576_CDS_1595 | -
rxn10259_c: isoheptadecanoyl-CDPdiacylglycerol:sn-glycerol-3-phosphate 3-phosphatidyltransferase | Glycerol-3-phosphate + CDP-1,2-diisoheptadecanoylglycerol <-> CMP + Diisoheptadecanoylphosphatidylglycerophosphate | cytosol | 2.7.8.5 | MEint11576_CDS_2115 or MEint11576_CDS_2067 | -
rxn08549_c: glycerol-3-phosphate acyltransferase (C16:0) | Glycerol-3-phosphate + Palmitoyl-ACP -> ACP + 1-hexadecanoyl-sn-glycerol 3-phosphate | cytosol | 2.3.1.15 | MEint11576_CDS_2528 and (MEint11576_CDS_1755 or MEint11576_CDS_2553) | -
rxn10211_c: palmitoyl-1-acylglycerol-3-phosphate O-acyltransferase | Palmitoyl-CoA + 1-hexadecanoyl-sn-glycerol 3-phosphate -> CoA + 1,2-dihexadecanoyl-sn-glycerol 3-phosphate | cytosol | 2.3.1.51 | MEint11576_CDS_2367 or MEint11576_CDS_2009 | -
rxn08086_c: 1-hexadecanoyl-sn-glycerol 3-phosphate O-acyltransferase (n-C16:0) | Palmitoyl-ACP + 1-hexadecanoyl-sn-glycerol 3-phosphate -> ACP + 1,2-dihexadecanoyl-sn-glycerol 3-phosphate | cytosol | 2.3.1.51 | MEint11576_CDS_2367 or MEint11576_CDS_2009 | -
rxn09111_c: Phosphatidylglycerol synthase (n-C16:0) | Glycerol-3-phosphate + CDP-1,2-dihexadecanoylglycerol <-> CMP + Phosphatidylglycerophosphate dihexadecanoyl | cytosol | 2.7.8.5 | MEint11576_CDS_2115 or MEint11576_CDS_2067 | -
rxn08551_c: glycerol-3-phosphate acyltransferase (C18:0) | Glycerol-3-phosphate + Octadecanoyl-ACP -> ACP + 1-octadecanoyl-sn-glycerol 3-phosphate | cytosol | 2.3.1.15 | MEint11576_CDS_2528 and (MEint11576_CDS_1755 or MEint11576_CDS_2553) | -
rxn08088_c: 1-octadecanoyl-sn-glycerol 3-phosphate O-acyltransferase (n-C18:0) | Octadecanoyl-ACP + 1-octadecanoyl-sn-glycerol 3-phosphate -> ACP + 1,2-dioctadecanoyl-sn-glycerol 3-phosphate | cytosol | 2.3.1.51 | MEint11576_CDS_2367 or MEint11576_CDS_2009 | -
rxn10263_c: anteisopentadecanoyl-CDPdiacylglycerol:sn-glycerol-3-phosphate 3-phosphatidyltransferase | Glycerol-3-phosphate + CDP-1,2-dianteisopentadecanoylglycerol <-> CMP + Dianteisopentadecanoylphosphatidylglycerophosphate | cytosol | 2.7.8.5 | MEint11576_CDS_2115 or MEint11576_CDS_2067 | -
rxn09114_c: Phosphatidylglycerol synthase (n-C18:1) | Glycerol-3-phosphate + CDP-1,2-dioctadec-11-enoylglycerol <-> CMP + Phosphatidylglycerophosphate dioctadec-11-enoyl | cytosol | 2.7.8.5 | MEint11576_CDS_2115 or MEint11576_CDS_2067 | -
rxn09110_c: Phosphatidylglycerol synthase (n-C14:1) | Glycerol-3-phosphate + CDP-1,2-ditetradec-7-enoylglycerol <-> CMP + Phosphatidylglycerophosphate ditetradec-7-enoyl | cytosol | 2.7.8.5 | MEint11576_CDS_2115 or MEint11576_CDS_2067 | -
rxn08552_c: glycerol-3-phosphate acyltransferase (C18:1) | Glycerol-3-phosphate + Octadecenoyl-ACP -> ACP + 1-octadec-11-enoyl-sn-glycerol 3-phosphate | cytosol | 2.3.1.15 | MEint11576_CDS_2528 and (MEint11576_CDS_1755 or MEint11576_CDS_2553) | -
rxn08089_c: 1-octadec-7-enoyl-sn-glycerol 3-phosphate O-acyltransferase (n-C18:1) | Octadecenoyl-ACP + 1-octadec-11-enoyl-sn-glycerol 3-phosphate -> ACP + 1,2-dioctadec-11-enoyl-sn-glycerol 3-phosphate | cytosol | 2.3.1.51 | MEint11576_CDS_2367 or MEint11576_CDS_2009 | -
rxn09113_c: Phosphatidylglycerol synthase (n-C18:0) | Glycerol-3-phosphate + CDP-1,2-dioctadecanoylglycerol <-> CMP + Phosphatidylglycerophosphate dioctadecanoyl | cytosol | 2.7.8.5 | MEint11576_CDS_2115 or MEint11576_CDS_2067 | -
rxn08547_c: glycerol-3-phosphate acyltransferase (C14:0) | Glycerol-3-phosphate + Myristoyl-ACP -> ACP + 1-tetradecanoyl-sn-glycerol 3-phosphate | cytosol | 2.3.1.15 | MEint11576_CDS_2528 and (MEint11576_CDS_1755 or MEint11576_CDS_2553) | -
rxn10264_c: isohexadecanoyl-CDPdiacylglycerol:sn-glycerol-3-phosphate 3-phosphatidyltransferase | Glycerol-3-phosphate + CDP-1,2-diisohexadecanoylglycerol <-> CMP + Diisohexadecanoylphosphatidylglycerophosphate | cytosol | 2.7.8.5 | MEint11576_CDS_2115 or MEint11576_CDS_2067 | -
rxn09108_c: Phosphatidylglycerol synthase (n-C12:0) | Glycerol-3-phosphate + CDP-1,2-didodecanoylglycerol <-> CMP + Phosphatidylglycerophosphate didodecanoyl | cytosol | 2.7.8.5 | MEint11576_CDS_2115 or MEint11576_CDS_2067 | -
rxn10261_c: isotetradecanoyl-CDPdiacylglycerol:sn-glycerol-3-phosphate 3-phosphatidyltransferase | Glycerol-3-phosphate + CDP-1,2-diisotetradecanoylglycerol <-> CMP + Diisotetradecanoylphosphatidylglycerophosphate | cytosol | 2.7.8.5 | MEint11576_CDS_2115 or MEint11576_CDS_2067 | -
rxn08548_c: glycerol-3-phosphate acyltransferase (C14:1) | Glycerol-3-phosphate + Tetradecenoyl-ACP -> ACP + 1-tetradec-7-enoyl-sn-glycerol 3-phosphate | cytosol | 2.3.1.15 | MEint11576_CDS_2528 and (MEint11576_CDS_1755 or MEint11576_CDS_2553) | -
rxn08085_c: 1-tetradec-7-enoyl-sn-glycerol 3-phosphate O-acyltransferase (n-C14:1) | Tetradecenoyl-ACP + 1-tetradec-7-enoyl-sn-glycerol 3-phosphate -> ACP + 1,2-ditetradec-7-enoyl-sn-glycerol 3-phosphate | cytosol | 2.3.1.51 | MEint11576_CDS_2367 or MEint11576_CDS_2009 | -
rxn08546_c: glycerol-3-phosphate acyltransferase (C12:0) | Glycerol-3-phosphate + Dodecanoyl-ACP -> ACP + 1-dodecanoyl-sn-glycerol 3-phosphate | cytosol | 2.3.1.15 | MEint11576_CDS_2528 and (MEint11576_CDS_1755 or MEint11576_CDS_2553) | -
rxn08083_c: 1-tetradecanoyl-sn-glycerol 3-phosphate O-acyltransferase (n-C12:0) | Dodecanoyl-ACP + 1-dodecanoyl-sn-glycerol 3-phosphate -> ACP + 1,2-didodecanoyl-sn-glycerol 3-phosphate | cytosol | 2.3.1.51 | MEint11576_CDS_2367 or MEint11576_CDS_2009 | -
rxn09112_c: Phosphatidylglycerol synthase (n-C16:1) | Glycerol-3-phosphate + CDP-1,2-dihexadec-9-enoylglycerol <-> CMP + Phosphatidylglycerophosphate dihexadec-9-enoyl | cytosol | 2.7.8.5 | MEint11576_CDS_2115 or MEint11576_CDS_2067 | -
rxn10202_c: palmitoyl-glycerol-3-phosphate O-acyltransferase | Glycerol-3-phosphate + Palmitoyl-CoA -> CoA + 1-hexadecanoyl-sn-glycerol 3-phosphate | cytosol | 2.3.1.15 | MEint11576_CDS_2528 and (MEint11576_CDS_1755 or MEint11576_CDS_2553) | -
rxn09109_c: Phosphatidylglycerol synthase (n-C14:0) | Glycerol-3-phosphate + CDP-1,2-ditetradecanoylglycerol <-> CMP + Phosphatidylglycerophosphate ditetradecanoyl | cytosol | 2.7.8.5 | MEint11576_CDS_2115 or MEint11576_CDS_2067 | -
rxn08550_c: glycerol-3-phosphate acyltransferase (C16:1) | Glycerol-3-phosphate + Hexadecenoyl-ACP -> ACP + 1-hexadec-9-enoyl-sn-glycerol 3-phosphate | cytosol | 2.3.1.15 | MEint11576_CDS_2528 and (MEint11576_CDS_1755 or MEint11576_CDS_2553) | -
rxn08087_c: 1-hexadec-7-enoyl-sn-glycerol 3-phosphate O-acyltransferase (n-C16:1) | Hexadecenoyl-ACP + 1-hexadec-9-enoyl-sn-glycerol 3-phosphate -> ACP + 1,2-dihexadec-9-enoyl-sn-glycerol 3-phosphate | cytosol | 2.3.1.51 | MEint11576_CDS_2367 or MEint11576_CDS_2009 | -
rxn10262_c: isopentadecanoyl-CDPdiacylglycerol:sn-glycerol-3-phosphate 3-phosphatidyltransferase | Glycerol-3-phosphate + CDP-1,2-diisopentadecanoylglycerol <-> CMP + Diisopentadecanoylphosphatidylglycerophosphate | cytosol | 2.7.8.5 | MEint11576_CDS_2115 or MEint11576_CDS_2067 | -
rxn10260_c: anteisoheptadecanoyl-CDPdiacylglycerol:sn-glycerol-3-phosphate 3-phosphatidyltransferase | Glycerol-3-phosphate + CDP-1,2-dianteisoheptadecanoylglycerol <-> CMP + Dianteisoheptadecanoylphosphatidylglycerophosphate | cytosol | 2.7.8.5 | MEint11576_CDS_2115 or MEint11576_CDS_2067 | -
rxn05397_c: 11-methyl-3-oxo-dodecanoyl-ACP:NADP+ oxidoreductase | NADPH + H+ + 11-methyl-3-oxo-dodecanoyl-ACP <-> NADP + 11-methyl-3-hydroxy-dodecanoyl-ACP | cytosol | 1.1.1.0 | MEint11576_CDS_1645 or MEint11576_CDS_2029 or MEint11576_CDS_1327 or MEint11576_CDS_1505 or MEint11576_CDS_1519 or MEint11576_CDS_1464 or MEint11576_CDS_2570 | -
rxn02187_c: 2-Acetolactate methylmutase | ALCTT <-> 2-Oxo-3-hydroxyisovalerate | cytosol | 5.4.99.3 | MEint11576_CDS_2177 | -
rxn03892_c: PPTT | Isopentenyldiphosphate + pendp -> PPi + all-trans-Hexaprenyl diphosphate | cytosol | 2.5.1.-, 2.5.1.33 | MEint11576_CDS_1516 | -
rxn03891_c: trans-hexaprenyltranstransferase | Isopentenyldiphosphate + all-trans-Hexaprenyl diphosphate -> PPi + all-trans-Heptaprenyl diphosphate | cytosol | 2.5.1.-, 2.5.1.30 | MEint11576_CDS_1516 | -
rxn12008_c: rxn12008 | Isopentenyldiphosphate + all-trans-Heptaprenyl diphosphate -> PPi + Farnesylfarnesylgeraniol | cytosol | 2.5.1.- | MEint11576_CDS_1516 | -
rxn05028_c: (E)-octaprenyl-diphosphate:isopentenyl-diphosphate | Isopentenyldiphosphate + Farnesylfarnesylgeraniol -> PPi + Solanesyl diphosphate | cytosol | 2.5.1.-, 2.5.1.84, 2.5.1.85 | MEint11576_CDS_1516 | -
rxn05461_c: 3-Hydroxyoctodecanoyl-ACP:NADP+ oxidoreductase | NADPH + H+ + 3-Oxooctodecanoyl-ACP <-> NADP + 3-Hydroxyoctodecanoyl-ACP | cytosol | 1.1.1.0 | MEint11576_CDS_1645 or MEint11576_CDS_2029 or MEint11576_CDS_1327 or MEint11576_CDS_1505 or MEint11576_CDS_1519 or MEint11576_CDS_1464 or MEint11576_CDS_2570 | -
rxn05368_c: 8-methyl-3-oxo-decanoyl-ACP:NADP+ oxidoreductase | NADPH + H+ + 8-methyl-3-oxo-decanoyl-ACP <-> NADP + 8-methyl-3-hydroxy-decanoyl-ACP | cytosol | 1.1.1.0 | MEint11576_CDS_1645 or MEint11576_CDS_2029 or MEint11576_CDS_1327 or MEint11576_CDS_1505 or MEint11576_CDS_1519 or MEint11576_CDS_1464 or MEint11576_CDS_2570 | -
rxn10315_c: isohexadecanoyl-lipoteichoic acid synthesis (n=24), linked, N-acetylglucosamine substituted | 24 UDP-N-acetylglucosamine + Isohexadecanoyllipoteichoic acid (n=24), linked, unsubstituted <-> 24 UDP + Isohexadecanoyllipoteichoic acid (n=24), linked, N-acetyl-D-glucosamine | cytosol | 2.7.8.- | MEint11576_CDS_1449 | -
rxn05418_c: 8-methyl-3-oxo-nonanoyl-ACP:NADP+ oxidoreductase | NADPH + H+ + 8-methyl-3-oxo-nonanoyl-ACP <-> NADP + 8-methyl-3-hydroxy-nonanoyl-ACP | cytosol | 1.1.1.0 | MEint11576_CDS_1645 or MEint11576_CDS_2029 or MEint11576_CDS_1327 or MEint11576_CDS_1505 or MEint11576_CDS_1519 or MEint11576_CDS_1464 or MEint11576_CDS_2570 | -
rxn10309_c: stearoyl-lipoteichoic acid synthesis (n=24), linked, N-acetylglucosamine substituted | 24 UDP-N-acetylglucosamine + Stearoyllipoteichoic acid (n=24), linked, unsubstituted <-> 24 UDP + Stearoyllipoteichoic acid (n=24), linked, N-acetyl-D-glucosamine | cytosol | 2.7.8.- | MEint11576_CDS_1449 | -
rxn05250_c: FACOAL160(ISO) | ATP + CoA + H+ + fa6 -> PPi + AMP + fa6coa | cytosol | 6.2.1.3 | MEint11576_CDS_2024 or MEint11576_CDS_1930 or MEint11576_CDS_1578 or MEint11576_CDS_1433 or MEint11576_CDS_1985 or MEint11576_CDS_1729 | -
rxn05393_c: 9-methyl-3-oxo-decanoyl-ACP:NADP+ oxidoreductase | NADPH + H+ + 9-methyl-3-oxo-decanoyl-ACP <-> NADP + 9-methyl-3-hydroxy-decanoyl-ACP | cytosol | 1.1.1.0 | MEint11576_CDS_1645 or MEint11576_CDS_2029 or MEint11576_CDS_1327 or MEint11576_CDS_1505 or MEint11576_CDS_1519 or MEint11576_CDS_1464 or MEint11576_CDS_2570 | -
rxn01241_c: Dihydrolipoamide:NAD+ oxidoreductase | NAD + Dihydrolipoamide <-> NADH + H+ + Lipoamide | cytosol | 1.8.1.4 | MEint11576_CDS_831 | -
rxn09296_c: hydrogen peroxide reductase (thioredoxin) | H2O2 + trdrd -> 2 H2O + trdox | cytosol | 1.11.1.- | MEint11576_CDS_2599 or MEint11576_CDS_1524 | -
rxn05252_c: FACOAL170(ISO) | ATP + CoA + H+ + fa11 -> PPi + AMP + fa11coa | cytosol | 6.2.1.3 | MEint11576_CDS_2024 or MEint11576_CDS_1930 or MEint11576_CDS_1578 or MEint11576_CDS_1433 or MEint11576_CDS_1985 or MEint11576_CDS_1729 | -
rxn01819_c: NG,NG-Dimethyl-L-arginine dimethylamidohydrolase | H2O + NG,NG-Dimethyl-L-arginine -> Citrulline + (CH3)2NH | cytosol | 3.5.3.18 | MEint11576_CDS_2512 or MEint11576_CDS_2574 | -
rxn05426_c: 12-methyl-3-oxo-tridecanoyl-ACP:NADP+ oxidoreductase | NADPH + H+ + 12-methyl-3-oxo-tridecanoyl-ACP <-> NADP + 12-methyl-3-hydroxy-tridecanoyl-ACP | cytosol | 1.1.1.0 | MEint11576_CDS_1645 or MEint11576_CDS_2029 or MEint11576_CDS_1327 or MEint11576_CDS_1505 or MEint11576_CDS_1519 or MEint11576_CDS_1464 or MEint11576_CDS_2570 | -
rxn05364_c: 6-methyl-3-oxo-octanoyl-ACP:NADP+ oxidoreductase | NADPH + H+ + 6-methyl-3-oxo-octanoyl-ACP <-> NADP + 6-methyl-3-hydroxy-octanoyl-ACP | cytosol | 1.1.1.0 | MEint11576_CDS_1645 or MEint11576_CDS_2029 or MEint11576_CDS_1327 or MEint11576_CDS_1505 or MEint11576_CDS_1519 or MEint11576_CDS_1464 or MEint11576_CDS_2570 | -
rxn00223_c: xylose isomerase | D-Glucose <-> D-Fructose | cytosol | 5.3.1.5 | MEint11576_CDS_1961 | -
rxn00547_c: ATP:D-fructose 6-phosphotransferase | ATP + D-Fructose <-> ADP + D-fructose-6-phosphate | cytosol | 2.7.1.1, 2.7.1.4 | MEint11576_CDS_1726 | -
rxn05430_c: 14-methyl-3-oxo-pentadecanoyl-ACP:NADP+ oxidoreductase | NADPH + H+ + 14-methyl-3-oxo-pentadecanoyl-ACP <-> NADP + 14-methyl-3-hydroxy-pentadecanoyl-ACP | cytosol | 1.1.1.0 | MEint11576_CDS_1645 or MEint11576_CDS_2029 or MEint11576_CDS_1327 or MEint11576_CDS_1505 or MEint11576_CDS_1519 or MEint11576_CDS_1464 or MEint11576_CDS_2570 | -
rxn05247_c: FACOAL140(ISO) | ATP + CoA + H+ + fa1 -> PPi + AMP + fa1coa | cytosol | 6.2.1.3 | MEint11576_CDS_2024 or MEint11576_CDS_1930 or MEint11576_CDS_1578 or MEint11576_CDS_1433 or MEint11576_CDS_1985 or MEint11576_CDS_1729 | -
rxn05410_c: 4-methyl-3-oxo-pentanoyl-ACP:NADP+ oxidoreductase | NADPH + H+ + 4-methyl-3-oxo-pentanoyl-ACP <-> NADP + 4-methyl-3-hydroxy-pentanoyl-ACP | cytosol | 1.1.1.0 | MEint11576_CDS_1645 or MEint11576_CDS_2029 or MEint11576_CDS_1327 or MEint11576_CDS_1505 or MEint11576_CDS_1519 or MEint11576_CDS_1464 or MEint11576_CDS_2570 | -
rxn05248_c: FACOAL150(anteiso) | ATP + CoA + H+ + fa4 -> PPi + AMP + fa4coa | cytosol | 6.2.1.3 | MEint11576_CDS_2024 or MEint11576_CDS_1930 or MEint11576_CDS_1578 or MEint11576_CDS_1433 or MEint11576_CDS_1985 or MEint11576_CDS_1729 | -
rxn10307_c: palmitoyl-lipoteichoic acid synthesis (n=24), linked, N-acetylglucosamine substituted | 24 UDP-N-acetylglucosamine + Palmitoyllipoteichoic acid (n=24), linked, unsubstituted <-> 24 UDP + Palmitoyllipoteichoic acid (n=24), linked, N-acetyl-D-glucosamine | cytosol | 2.7.8.- | MEint11576_CDS_1449 | -
rxn10052_c: adenylate kinase (Inorganic triphosphate) | AMP + H+ + Triphosphate <-> ADP + PPi | cytosol | - | MEint11576_CDS_1667 | -
rxn03236_c: 4a-hydroxytetrahydrobiopterin hydro-lyase | 4a-Hydroxytetrahydrobiopterin <-> H2O + Dihydrobiopterin | cytosol | 4.2.1.96 | MEint11576_CDS_1545 | -
rxn10312_c: isotetradecanoyl-lipoteichoic acid synthesis (n=24), linked, N-acetylglucosamine substituted | 24 UDP-N-acetylglucosamine + Isotetradecanoyllipoteichoic acid (n=24), linked, unsubstituted <-> 24 UDP + Isotetradecanoyllipoteichoic acid (n=24), linked, N-acetyl-D-glucosamine | cytosol | 2.7.8.- | MEint11576_CDS_1449 | -
rxn00609_c: 1L-myo-Inositol-1-phosphate lyase (isomerizing) | Inositol 1-phosphate <-> D-glucose-6-phosphate | cytosol | - | MEint11576_CDS_2299 | -
rxn05251_c: FACOAL170(anteiso) | ATP + CoA + H+ + fa12 -> PPi + AMP + fa12coa | cytosol | 6.2.1.3 | MEint11576_CDS_2024 or MEint11576_CDS_1930 or MEint11576_CDS_1578 or MEint11576_CDS_1433 or MEint11576_CDS_1985 or MEint11576_CDS_1729 | -
rxn05401_c: 13-methyl-3-oxo-tetra-decanoyl-ACP:NADP+ oxidoreductase | NADPH + H+ + 13-methyl-3-oxo-tetra-decanoyl-ACP <-> NADP + 13-methyl-3-hydroxy-tetra-decanoyl-ACP | cytosol | 1.1.1.0 | MEint11576_CDS_1645 or MEint11576_CDS_2029 or MEint11576_CDS_1327 or MEint11576_CDS_1505 or MEint11576_CDS_1519 or MEint11576_CDS_1464 or MEint11576_CDS_2570 | -
rxn10310_c: isoheptadecanoyl-lipoteichoic acid synthesis (n=24), linked, N-acetylglucosamine substituted | 24 UDP-N-acetylglucosamine + Isoheptadecanoyllipoteichoic acid (n=24), linked, unsubstituted <-> 24 UDP + Isoheptadecanoyllipoteichoic acid (n=24), linked, N-acetyl-D-glucosamine | cytosol | 2.7.8.- | MEint11576_CDS_1449 | -
rxn03406_c: Undecaprenyl-diphospho-N-acetylmuramoyl-(N-acetylglucosamine)- | ATP + NH3 + Undecaprenyl-diphospho-N-acetylmuramoyl-(N-acetylglucosamine)-L-alanyl-D-glutamyl-L-lysyl-D-alanyl-D-alanine -> ADP + Phosphate + H+ + Undecaprenyl-diphospho-N-acetylmuramoyl-(N-acetylglucosamine)-L-alanyl-D-glutaminyl-L-lysyl-D-alanyl-D-alanine | cytosol | 6.3.1.2 | MEint11576_CDS_2138 | -
rxn05735_c: aldehyde dehydrogenase (aminoacetaldehyde, NAD) | H2O + NAD + Aminoacetaldehyde -> NADH + Glycine + 2 H+ | cytosol | - | MEint11576_CDS_2508 or MEint11576_CDS_2577 or MEint11576_CDS_2511 | -
rxn12638_c: aminopeptidase | H2O + gly-pro-L -> Glycine + H+ + L-Proline | cytosol | - | MEint11576_CDS_1799 or MEint11576_CDS_2320 or MEint11576_CDS_1842 | -
rxn12643_c: aminopeptidase | H2O + Ala-Leu -> L-Alanine + L-Leucine | cytosol | 3.4.13.18 | MEint11576_CDS_1799 or MEint11576_CDS_2320 or MEint11576_CDS_1842 | -
rxn05360_c: 4-methyl-3-oxo-hexanoyl-ACP:NADP+ oxidoreductase | NADPH + H+ + 4-methyl-3-oxo-hexanoyl-ACP <-> NADP + 4-methyl-3-hydroxy-hexanoyl-ACP | cytosol | 1.1.1.0 | MEint11576_CDS_1645 or MEint11576_CDS_2029 or MEint11576_CDS_1327 or MEint11576_CDS_1505 or MEint11576_CDS_1519 or MEint11576_CDS_1464 or MEint11576_CDS_2570 | -
rxn09448_c: fatty-acid--CoA ligase (octadecenoate) | ATP + CoA + H+ + octadecenoate -> PPi + AMP + Octadecenoyl-CoA | cytosol | - | MEint11576_CDS_2024 or MEint11576_CDS_1930 or MEint11576_CDS_1578 or MEint11576_CDS_1433 or MEint11576_CDS_1985 or MEint11576_CDS_1729 | -
rxn10314_c: anteisopentadecanoyl-lipoteichoic acid synthesis (n=24), linked, N-acetylglucosamine substituted | 24 UDP-N-acetylglucosamine + Anteisopentadecanoyllipoteichoic acid (n=24), linked, unsubstituted <-> 24 UDP + Anteisopentadecanoyllipoteichoic acid (n=24), linked, N-acetyl-D-glucosamine | cytosol | 2.7.8.- | MEint11576_CDS_1449 | -
rxn08528_c: fumarate reductase | Fumarate + 2-Demethylmenaquinol 8 <-> Succinate + 2-Demethylmenaquinone 8 | cytosol | 1.3.99.1 | (MEint11576_CDS_1438 and MEint11576_CDS_1437) or MEint11576_CDS_1437 | -
rxn08527_c: fumarate reductase | Fumarate + Menaquinol 8 <-> Succinate + Menaquinone 8 | cytosol | 1.3.99.1 | (MEint11576_CDS_1438 and MEint11576_CDS_1437) or MEint11576_CDS_1437 | -
rxn08336_c: dihydroorotic acid (menaquinone-8) | S-Dihydroorotate + Menaquinone 8 -> Orotate + Menaquinol 8 | cytosol | 1.3.3.1 | unknown gene and MEint11576_CDS_1894 | -
rxn05414_c: 6-methyl-3-oxo-heptanoyl-ACP:NADP+ oxidoreductase | NADPH + H+ + 6-methyl-3-oxo-heptanoyl-ACP <-> NADP + 6-methyl-3-hydroxy-heptanoyl-ACP | cytosol | 1.1.1.0 | MEint11576_CDS_1645 or MEint11576_CDS_2029 or MEint11576_CDS_1327 or MEint11576_CDS_1505 or MEint11576_CDS_1519 or MEint11576_CDS_1464 or MEint11576_CDS_2570 | -
rxn05405_c: 15-methyl-3-oxo-hexa-decanoyl-ACP:NADP+ oxidoreductase | NADPH + H+ + 15-methyl-3-oxo-hexa-decanoyl-ACP <-> NADP + 15-methyl-3-hydroxy-hexa-decanoyl-ACP | cytosol | 1.1.1.0 | MEint11576_CDS_1645 or MEint11576_CDS_2029 or MEint11576_CDS_1327 or MEint11576_CDS_1505 or MEint11576_CDS_1519 or MEint11576_CDS_1464 or MEint11576_CDS_2570 | -
rxn00231_c: Acetamide amidohydrolase | H2O + Acetamide -> NH3 + Acetate | cytosol | 3.5.1.4 | MEint11576_CDS_2420 | -
rxn09450_c: fatty-acid--CoA ligase (hexadecenoate), peroxisomal | ATP + CoA + H+ + hexadecenoate -> PPi + AMP + Hexadecenoyl-CoA | cytosol | - | MEint11576_CDS_2024 or MEint11576_CDS_1930 or MEint11576_CDS_1578 or MEint11576_CDS_1433 or MEint11576_CDS_1985 or MEint11576_CDS_1729 | -
rxn05389_c: 7-methyl-3-oxo-octanoyl-ACP:NADP+ oxidoreductase | NADPH + H+ + 7-methyl-3-oxo-octanoyl-ACP <-> NADP + 7-methyl-3-hydroxy-octanoyl-ACP | cytosol | 1.1.1.0 | MEint11576_CDS_1645 or MEint11576_CDS_2029 or MEint11576_CDS_1327 or MEint11576_CDS_1505 or MEint11576_CDS_1519 or MEint11576_CDS_1464 or MEint11576_CDS_2570 | -
rxn05380_c: 14-methyl-3-oxo-hexa-decanoyl-ACP:NADP+ oxidoreductase | NADPH + H+ + 14-methyl-3-oxo-hexa-decanoyl-ACP <-> NADP + 14-methyl-3-hydroxy-hexa-decanoyl-ACP | cytosol | 1.1.1.0 | MEint11576_CDS_1645 or MEint11576_CDS_2029 or MEint11576_CDS_1327 or MEint11576_CDS_1505 or MEint11576_CDS_1519 or MEint11576_CDS_1464 or MEint11576_CDS_2570 | -
rxn10313_c: isopentadecanoyl-lipoteichoic acid synthesis (n=24), linked, N-acetylglucosamine substituted | 24 UDP-N-acetylglucosamine + Isopentadecanoyllipoteichoic acid (n=24), linked, unsubstituted <-> 24 UDP + Isopentadecanoyllipoteichoic acid (n=24), linked, N-acetyl-D-glucosamine | cytosol | 2.7.8.- | MEint11576_CDS_1449 | -
rxn00058_c: Ferrocytochrome-c:oxygen oxidoreductase | O2 + 4 H+ + 4 Cytochrome c2+ <-> 2 H2O + 4 Cytochrome c3+ | cytosol | 1.7.2.1, 1.9.3.1 | MEint11576_CDS_2562 | -
rxn02898_c: O-Succinylbenzoyl-CoA 1,4-dihydroxy-2-naphthoate-lyase | Succinylbenzoyl-CoA -> CoA + 1-4-Dihydroxy-2-naphthoate | cytosol | 4.1.3.36 | MEint11576_CDS_1295 | -
rxn02268_c: (S)-2-methylbutanoyl-CoA:oxygen 2,3-oxidoreductase | O2 + 2 2-Methylbutyryl-CoA -> 2 H2O + 2 Tiglyl-CoA | cytosol | 1.3.99.2 | MEint11576_CDS_2224 or MEint11576_CDS_1631 or MEint11576_CDS_2618 or MEint11576_CDS_1741 or MEint11576_CDS_1984 | -
rxn03194_c: (S)-2-Aceto-2-hydroxybutanoate pyruvate-lyase (carboxylating) | 2-Oxobutyrate + 2-Hydroxyethyl-ThPP <-> TPP + 2-Aceto-2-hydroxybutanoate | cytosol | 2.2.1.6 | MEint11576_CDS_2175 and MEint11576_CDS_2176 | -
rxn02185_c: 2-Acetolactate pyruvate-lyase (carboxylating) | TPP + ALCTT <-> Pyruvate + 2-Hydroxyethyl-ThPP | cytosol | 2.2.1.6 | MEint11576_CDS_2175 and MEint11576_CDS_2176 | -
rxn06673_c: Acetyl-CoA:carbon-dioxide ligase (ADP-forming) | Acetyl-CoA + Carboxybiotin-carboxyl-carrier protein -> Malonyl-CoA + Holo-[carboxylase] | cytosol | 6.4.1.2 | MEint11576_CDS_2432 and MEint11576_CDS_2432 | -
rxn06672_c: biotin-carboxyl-carrier-protein:carbon-dioxide ligase (ADP-forming) | ATP + H2CO3 + Holo-[carboxylase] <-> ADP + Phosphate + H+ + Carboxybiotin-carboxyl-carrier protein | cytosol | 6.3.4.14 | MEint11576_CDS_2265 and MEint11576_CDS_2265 and unknown genes | -

Genes: MEint11576_CDS_1516, MEint11576_CDS_2367, MEint11576_CDS_2009, MEint11576_CDS_1799, MEint11576_CDS_2320, MEint11576_CDS_1842, MEint11576_CDS_1438, MEint11576_CDS_1437, MEint11576_CDS_2132, MEint11576_CDS_2224, MEint11576_CDS_1631, MEint11576_CDS_2618, MEint11576_CDS_1741, MEint11576_CDS_1984, MEint11576_CDS_2508, MEint11576_CDS_2577, MEint11576_CDS_2511, MEint11576_CDS_1645, MEint11576_CDS_2029, MEint11576_CDS_1327, MEint11576_CDS_1505, MEint11576_CDS_1519, MEint11576_CDS_1464, MEint11576_CDS_2570, MEint11576_CDS_2115, MEint11576_CDS_2067, MEint11576_CDS_1907, MEint11576_CDS_2422, MEint11576_CDS_2449, MEint11576_CDS_2303, MEint11576_CDS_2528, MEint11576_CDS_1755, MEint11576_CDS_2553, MEint11576_CDS_1309, MEint11576_CDS_1449, MEint11576_CDS_2024, MEint11576_CDS_1930, MEint11576_CDS_1578, MEint11576_CDS_1433, MEint11576_CDS_1985, MEint11576_CDS_1729, MEint11576_CDS_2138, MEint11576_CDS_847, MEint11576_CDS_1595, MEint11576_CDS_2177, MEint11576_CDS_1864, MEint11576_CDS_831, MEint11576_CDS_2599, MEint11576_CDS_1524, MEint11576_CDS_2175, MEint11576_CDS_2176, MEint11576_CDS_2512, MEint11576_CDS_2574, MEint11576_CDS_1961, MEint11576_CDS_2432, MEint11576_CDS_1726, MEint11576_CDS_1667, MEint11576_CDS_1545, MEint11576_CDS_2299, MEint11576_CDS_2420, MEint11576_CDS_2265, MEint11576_CDS_1622, MEint11576_CDS_2188, MEint11576_CDS_1358, MEint11576_CDS_2562, MEint11576_CDS_1894, MEint11576_CDS_1295, MEint11576_CDS_2444